Heme synthesis in Cutibacterium acnes HL005PA4
Subsystem of AGORA2 Cutibacterium acnes HL005PA4, a genome-scale metabolic model of Cutibacterium acnes HL005PA4, version 2.01. It holds 10 reactions and 11 genes.

- L-Glutamate 1-semialdehyde <=> 5-Amino-4-oxopentanoate in the cytosol. glutamate-1-semialdehyde aminotransferase (EC 5.4.3.8), encoded by HMPREF9597_RS07455.
- 2 5-Amino-4-oxopentanoate => 2 H2O + H+ + Porphobilinogen in the cytosol. Porphobilinogen Synthase (EC 4.2.1.24), encoded by HMPREF9597_RS07450.
- H2O + 4 Porphobilinogen => Hydroxymethylbilane + 4 Ammonium in the cytosol. Hydroxymethylbilane Synthase (EC 2.5.1.61, 4.3.1.8), encoded by HMPREF9597_RS07440.
- Hydroxymethylbilane => H2O + Uroporphyrinogen III in the cytosol. Uroporphyrinogen-Iii Synthase (EC 4.2.1.75), encoded by HMPREF9597_RS07445 or HMPREF9597_RS07365.
- 4 H+ + Uroporphyrinogen III => 4 CO2 + Coproporphyrinogen III in the cytosol. Uroporphyrinogen Decarboxylase (Uroporphyrinogen Iii) (EC 4.1.1.37), encoded by HMPREF9597_RS07430.
- Coproporphyrinogen III + 2 H+ + O2 => 2 CO2 + 2 H2O + Protoporphyrinogen IX in the cytosol. Coproporphyrinogen Oxidase (O2 Required) (EC 1.3.3.3), encoded by HMPREF9597_RS04370.
- 3 O2 + 2 Protoporphyrinogen IX => 6 H2O + 2 Protoporphyrin in the cytosol. protoporphyrin hydrolase (EC 1.3.3.4), encoded by HMPREF9597_RS09710 or HMPREF9597_RS07435.
- Fe2+ + Protoporphyrin => 2 H+ + Protoheme in the cytosol. Ferrochelatase, Cytosol, encoded by HMPREF9597_RS07420.
- Farnesyl diphosphate + H2O + Protoheme => Heme O + Diphosphate in the cytosol. Heme O synthase (EC 2.5.1.-), encoded by HMPREF9597_RS02000.
- UroporphyrinogenI + 4 H+ => 4 CO2 + Coproporphyrinogen I in the cytosol. uroporphyrinogen decarboxylase (uroporphyrinogen I) (EC 4.1.1.37), encoded by HMPREF9597_RS07430.